reduced_model_S11 (LewisLabUCSD/iCHO3K): CHOLESTEROL METABOLISM (part 1 of 2)
Organism: an organism or community that the file does not name
182 reactions and 32 genes.

1. C-4 sterol methyl oxidase (4,4-dimethylzymosterol) (C4STMO1r)
   3 o2 + 3 proton + 3 nicotinamide adenine dinucleotide phosphate - reduced + 4 4 dimethylzymosterol c29h48o -> 4 h2o + 3 nicotinamide adenine dinucleotide phosphate + 4 methylzymosterol intermediate 1 c29h46o3  (endoplasmic reticulum)
   Genes: Msmo1 or Faxdc2

2. C-3 sterol dehydrogenase (4-methylzymosterol) (C3STDH1Pr)
   nicotinamide adenine dinucleotide phosphate + 4 methylzymosterol intermediate 1 c29h46o3 <-> co2 + proton + nicotinamide adenine dinucleotide phosphate - reduced + 4 methylzymosterol intermediate 2 c28h44o  (endoplasmic reticulum)
   Genes: Nsdhl or LOC100768776

3. C-4 methyl sterol oxidase (C4STMO2Pr)
   o2 + nicotinamide adenine dinucleotide phosphate + 4 methylzymosterol intermediate 2 c28h44o -> co2 + proton + nicotinamide adenine dinucleotide phosphate - reduced + 5alpha-Cholesta-8,24-dien-3-one  (endoplasmic reticulum)
   Genes: Nsdhl

4. C-3 sterol keto reductase (zymosterol) (C3STKR2r)
   proton + nicotinamide adenine dinucleotide phosphate - reduced + 5alpha-Cholesta-8,24-dien-3-one -> nicotinamide adenine dinucleotide phosphate + zymosterol c27h44o  (endoplasmic reticulum)
   Genes: Hsd17b7

5. 3-beta-hydroxysteroid-delta(8),delta(7)-isomerase (EBP1r), EC 5.3.3.5
   zymosterol c27h44o -> 5alpha-cholesta-7,24-dien-3beta-ol  (endoplasmic reticulum)
   Genes: Ebp

6. Lathosterol oxidase (LSTO1r)
   o2 + proton + nicotinamide adenine dinucleotide phosphate - reduced + 5alpha-cholesta-7,24-dien-3beta-ol -> 2 h2o + nicotinamide adenine dinucleotide phosphate + 7-dehydrodesmosterol  (endoplasmic reticulum)
   Genes: Sc5d

7. 7-dehydrocholesterol reductase (DHCR71r), EC 1.3.1.21
   proton + nicotinamide adenine dinucleotide phosphate - reduced + 7-dehydrodesmosterol -> nicotinamide adenine dinucleotide phosphate + desmosterol; 3beta-cholesta-5,24-dien-3-ol  (endoplasmic reticulum)
   Genes: Dhcr7

8. 24-dehydrocholesterol reductase (NADPH) (r1380), EC 1.3.1.72
   proton + nicotinamide adenine dinucleotide phosphate - reduced + zymosterol c27h44o <-> nicotinamide adenine dinucleotide phosphate + 5alpha-cholest-8-en-3beta-ol  (endoplasmic reticulum)
   Genes: Dhcr24

9. 3-beta-hydroxysteroid-delta(8),delta(7)-isomerase (EBP2r), EC 5.3.3.5
   5alpha-cholest-8-en-3beta-ol <-> 5alpha-cholest-7-en-3beta-ol  (endoplasmic reticulum)
   Genes: Ebp

10. Lathosterol oxidase (LSTO2r), EC 1.14.21.6
   o2 + proton + nicotinamide adenine dinucleotide phosphate - reduced + 5alpha-cholest-7-en-3beta-ol -> 2 h2o + nicotinamide adenine dinucleotide phosphate + cholesta-5,7-dien-3beta-ol  (endoplasmic reticulum)
   Genes: Sc5d or Cyp7a1

11. 7-dehydrocholesterol reductase (DHCR72r), EC 1.3.1.21
   proton + nicotinamide adenine dinucleotide phosphate - reduced + cholesta-5,7-dien-3beta-ol -> nicotinamide adenine dinucleotide phosphate + chsterol c  (endoplasmic reticulum)
   Genes: Dhcr7

12. Acyl Coenzyme A:Cholesterol O-Acyltransferase (HMR_3625)
   chsterol c + lauroyl coenzyme a -> coenzyme a + cholest-5-en-3beta-yl dodecanoate  (endoplasmic reticulum)
   Genes: Soat1 or Soat2

13. Steryl-Ester Acylhydrolase (HMR_3684)
   h2o + cholest-5-en-3beta-yl dodecanoate -> proton + chsterol c + dodecanoic acid  (endoplasmic reticulum)
   Genes: Lipa or Cel

14. Acyl Coenzyme A:Cholesterol O-Acyltransferase (HMR_3626)
   chsterol c + tridecanoyl coenzyme a -> coenzyme a + cholesterol-ester-tridec  (endoplasmic reticulum)
   Genes: Soat1 or Soat2

15. Steryl-Ester Acylhydrolase (HMR_3685)
   h2o + cholesterol-ester-tridec -> proton + chsterol c + tridecanoic acid  (endoplasmic reticulum)
   Genes: Lipa or Cel

16. Acyl Coenzyme A:Cholesterol O-Acyltransferase (HMR_3627)
   chsterol c + myristoyl coenzyme a -> coenzyme a + cholest-5-en-3beta-yl tetradecanoate  (endoplasmic reticulum)
   Genes: Soat1 or Soat2

17. Steryl-Ester Acylhydrolase (HMR_3686)
   h2o + cholest-5-en-3beta-yl tetradecanoate -> proton + chsterol c + tetradecanoic acid  (endoplasmic reticulum)
   Genes: Lipa or Cel

18. Acyl Coenzyme A:Cholesterol O-Acyltransferase (HMR_3628)
   chsterol c + 9e-tetradecenoyl coenzyme a -> coenzyme a + cholest-5-en-3b-yl (9z-tetradecenoate)  (endoplasmic reticulum)
   Genes: Soat1 or Soat2

19. Steryl-Ester Acylhydrolase (HMR_3687)
   h2o + cholest-5-en-3b-yl (9z-tetradecenoate) -> proton + chsterol c + 9e-tetradecenoic acid (n-c14:1)  (endoplasmic reticulum)
   Genes: Lipa or Cel

20. Acyl Coenzyme A:Cholesterol O-Acyltransferase (HMR_3629)
   chsterol c + cis-7-tetradecenoyl-CoA -> coenzyme a + cholesterol-ester-7-tetrade  (endoplasmic reticulum)
   Genes: Soat1 or Soat2

21. Steryl-Ester Acylhydrolase (HMR_3688)
   h2o + cholesterol-ester-7-tetrade -> proton + chsterol c + 7z-tetradecenoic acid  (endoplasmic reticulum)
   Genes: Lipa or Cel

22. Acyl Coenzyme A:Cholesterol O-Acyltransferase (HMR_3630)
   chsterol c + (5Z)-tetradecenoyl-CoA(4-) -> coenzyme a + cholesterol-ester-5-tetra  (endoplasmic reticulum)
   Genes: Soat1 or Soat2

23. Steryl-Ester Acylhydrolase (HMR_3689)
   h2o + cholesterol-ester-5-tetra -> proton + chsterol c + 5z-tetradecenoic acid  (endoplasmic reticulum)
   Genes: Lipa or Cel

24. Acyl Coenzyme A:Cholesterol O-Acyltransferase (HMR_3631)
   chsterol c + pentadecanoyl coenzyme a -> coenzyme a + cholest-5-en-3b-yl (pentadecanoate)  (endoplasmic reticulum)
   Genes: Soat1 or Soat2

25. Steryl-Ester Acylhydrolase (HMR_3690)
   h2o + cholest-5-en-3b-yl (pentadecanoate) -> proton + chsterol c + pentadecanoic acid  (endoplasmic reticulum)
   Genes: Lipa or Cel

26. Acyl Coenzyme A:Cholesterol O-Acyltransferase (HMR_3633)
   chsterol c + 7z-hexadecenoyl coenzyme a -> coenzyme a + cholesterol-ester-7-hexa  (endoplasmic reticulum)
   Genes: Soat1 or Soat2

27. Steryl-Ester Acylhydrolase (HMR_3692)
   h2o + cholesterol-ester-7-hexa -> proton + chsterol c + 7z-hexadecenoic acid  (endoplasmic reticulum)
   Genes: Lipa or Cel

28. Acyl Coenzyme A:Cholesterol O-Acyltransferase (HMR_3635)
   chsterol c + heptadecanoyl coenzyme a -> coenzyme a + cholest-5-en-3b-yl (heptadecanoate)  (endoplasmic reticulum)
   Genes: Soat1 or Soat2

29. Steryl-Ester Acylhydrolase (HMR_3694)
   h2o + cholest-5-en-3b-yl (heptadecanoate) -> proton + chsterol c + margaric acid  (endoplasmic reticulum)
   Genes: Lipa or Cel

30. Acyl Coenzyme A:Cholesterol O-Acyltransferase (HMR_3636)
   chsterol c + 10z-heptadecenoyl coenzyme a -> coenzyme a + cholest-5-en-3b-yl (9z-heptadecenoate)  (endoplasmic reticulum)
   Genes: Soat1 or Soat2

31. Steryl-Ester Acylhydrolase (HMR_3695)
   h2o + cholest-5-en-3b-yl (9z-heptadecenoate) -> proton + chsterol c + 10z-heptadecenoic acid  (endoplasmic reticulum)
   Genes: Lipa or Cel

32. Acyl Coenzyme A:Cholesterol O-Acyltransferase (HMR_3637)
   chsterol c + 9z-heptadecenoyl coenzyme a -> coenzyme a + cholesterol-ester-9-heptade  (endoplasmic reticulum)
   Genes: Soat1 or Soat2

33. Steryl-Ester Acylhydrolase (HMR_3696)
   h2o + cholesterol-ester-9-heptade -> proton + chsterol c + 9z-heptadecenoic acid  (endoplasmic reticulum)
   Genes: Lipa or Cel

34. Acyl Coenzyme A:Cholesterol O-Acyltransferase (HMR_3639)
   chsterol c + 13z-octadecenoyl coenzyme a -> coenzyme a + cholesterol-ester-13-octade  (endoplasmic reticulum)
   Genes: Soat1 or Soat2

35. Steryl-Ester Acylhydrolase (HMR_3698)
   h2o + cholesterol-ester-13-octade -> proton + chsterol c + 13z-octadecenoic acid  (endoplasmic reticulum)
   Genes: Lipa or Cel

36. Acyl Coenzyme A:Cholesterol O-Acyltransferase (HMR_3640)
   chsterol c + cis-vaccenoyl CoA -> coenzyme a + cholesterol-ester-cis-vac  (endoplasmic reticulum)
   Genes: Soat1 or Soat2

37. Steryl-Ester Acylhydrolase (HMR_3699)
   h2o + cholesterol-ester-cis-vac -> proton + chsterol c + vaccenic acid  (endoplasmic reticulum)
   Genes: Lipa or Cel

38. Acyl Coenzyme A:Cholesterol O-Acyltransferase (HMR_3642)
   chsterol c + 9e-octadecenoic acid -> coenzyme a + cholesterol-ester-9-octa  (endoplasmic reticulum)
   Genes: Soat1 or Soat2

39. Steryl-Ester Acylhydrolase (HMR_3701)
   h2o + cholesterol-ester-9-octa -> proton + chsterol c + elaidic acid  (endoplasmic reticulum)
   Genes: Lipa or Cel

40. Acyl Coenzyme A:Cholesterol O-Acyltransferase (HMR_3644)
   chsterol c + 6Z,9Z-octadecadienoyl-CoA -> coenzyme a + cholesterol-ester-6,9-octa  (endoplasmic reticulum)
   Genes: Soat1 or Soat2

41. Steryl-Ester Acylhydrolase (HMR_3703)
   h2o + cholesterol-ester-6,9-octa -> proton + chsterol c + linoelaidic acid (all trans c18:2)  (endoplasmic reticulum)
   Genes: Lipa or Cel

42. Acyl Coenzyme A:Cholesterol O-Acyltransferase (HMR_3645)
   chsterol c + nonadecanoyl coenzyme a -> coenzyme a + cholest-5-en-3beta-yl nonadecanoate  (endoplasmic reticulum)
   Genes: Soat1 or Soat2

43. Steryl-Ester Acylhydrolase (HMR_3704)
   h2o + cholest-5-en-3beta-yl nonadecanoate -> proton + chsterol c + nonadecanoic acid  (endoplasmic reticulum)
   Genes: Lipa or Cel

44. Acyl Coenzyme A:Cholesterol O-Acyltransferase (HMR_3646)
   chsterol c + arachidyl coenzyme a -> coenzyme a + cholest-5-en-3beta-yl eicosanoate  (endoplasmic reticulum)
   Genes: Soat1 or Soat2

45. Steryl-Ester Acylhydrolase (HMR_3705)
   h2o + cholest-5-en-3beta-yl eicosanoate -> proton + chsterol c + arachidic acid  (endoplasmic reticulum)
   Genes: Lipa or Cel

46. Acyl Coenzyme A:Cholesterol O-Acyltransferase (HMR_3647)
   chsterol c + 13z-eicosenoyl coenzyme a -> coenzyme a + cholesterol-ester-13-eicose  (endoplasmic reticulum)
   Genes: Soat1 or Soat2

47. Steryl-Ester Acylhydrolase (HMR_3706)
   h2o + cholesterol-ester-13-eicose -> proton + chsterol c + 13z-eicosenoic acid  (endoplasmic reticulum)
   Genes: Lipa or Cel

48. Acyl Coenzyme A:Cholesterol O-Acyltransferase (HMR_3648)
   chsterol c + 11-cis-eicosenoyl-coa -> coenzyme a + cholest-5-en-3beta-yl (11z-eicosenoate)  (endoplasmic reticulum)
   Genes: Soat1 or Soat2

49. Steryl-Ester Acylhydrolase (HMR_3707)
   h2o + cholest-5-en-3beta-yl (11z-eicosenoate) -> proton + chsterol c + 11-cis-eicosenoate  (endoplasmic reticulum)
   Genes: Lipa or Cel

50. Acyl Coenzyme A:Cholesterol O-Acyltransferase (HMR_3649)
   chsterol c + 9z-eicosenoyl coenzyme a -> coenzyme a + cholesterol-ester-9-eicose  (endoplasmic reticulum)
   Genes: Soat1 or Soat2

51. Steryl-Ester Acylhydrolase (HMR_3708)
   h2o + cholesterol-ester-9-eicose -> proton + chsterol c + 9z-eicosenoic acid  (endoplasmic reticulum)
   Genes: Lipa or Cel

52. Acyl Coenzyme A:Cholesterol O-Acyltransferase (HMR_3650)
   chsterol c + 8z,11z-eicosadienoyl coenzyme a -> coenzyme a + cholesterol-ester-8,11-eico  (endoplasmic reticulum)
   Genes: Soat1 or Soat2

53. Steryl-Ester Acylhydrolase (HMR_3709)
   h2o + cholesterol-ester-8,11-eico -> proton + chsterol c + 8z,11z-eicosadienoic acid  (endoplasmic reticulum)
   Genes: Lipa or Cel

54. Acyl Coenzyme A:Cholesterol O-Acyltransferase (HMR_3651)
   chsterol c + 5z,8z,11z-eicosatrienoyl coenzyme a -> coenzyme a + cholesterol-ester-5,8,11-eico  (endoplasmic reticulum)
   Genes: Soat1 or Soat2

55. Steryl-Ester Acylhydrolase (HMR_3710)
   h2o + cholesterol-ester-5,8,11-eico -> chsterol c + 5z,8z,11z-eicosatrienoic acid  (endoplasmic reticulum)
   Genes: Lipa or Cel

56. Acyl Coenzyme A:Cholesterol O-Acyltransferase (HMR_3652)
   chsterol c + heneicosanoyl coenzyme a -> coenzyme a + cholesterol-ester-heneico  (endoplasmic reticulum)
   Genes: Soat1 or Soat2

57. Steryl-Ester Acylhydrolase (HMR_3711)
   h2o + cholesterol-ester-heneico -> proton + chsterol c + heneicosanoic acid  (endoplasmic reticulum)
   Genes: Lipa or Cel

58. Acyl Coenzyme A:Cholesterol O-Acyltransferase (HMR_3653)
   chsterol c + docosanoyl coenzyme a -> coenzyme a + cholest-5-en-3beta-yl docosanoate  (endoplasmic reticulum)
   Genes: Soat1 or Soat2

59. Steryl-Ester Acylhydrolase (HMR_3712)
   h2o + cholest-5-en-3beta-yl docosanoate -> proton + chsterol c + docosanoic acid  (endoplasmic reticulum)
   Genes: Lipa or Cel

60. Acyl Coenzyme A:Cholesterol O-Acyltransferase (HMR_3654)
   chsterol c + Docosenoyl-CoA -> coenzyme a + cholest-5-en-3b-yl (13z-docosenoate)  (endoplasmic reticulum)
   Genes: Soat1 or Soat2

61. Steryl-Ester Acylhydrolase (HMR_3713)
   h2o + cholest-5-en-3b-yl (13z-docosenoate) -> proton + chsterol c + 13-docosenoate  (endoplasmic reticulum)
   Genes: Lipa or Cel

62. Acyl Coenzyme A:Cholesterol O-Acyltransferase (HMR_3655)
   chsterol c + 11z-docosenoyl coenzyme a -> coenzyme a + cholesterol-ester-11-docose  (endoplasmic reticulum)
   Genes: Soat1 or Soat2

63. Steryl-Ester Acylhydrolase (HMR_3714)
   h2o + cholesterol-ester-11-docose -> proton + chsterol c + 11z-docosenoic acid  (endoplasmic reticulum)
   Genes: Lipa or Cel

64. Acyl Coenzyme A:Cholesterol O-Acyltransferase (HMR_3656)
   chsterol c + tricosanoyl coenzyme a -> coenzyme a + cholesterol-ester-trico  (endoplasmic reticulum)
   Genes: Soat1 or Soat2

65. Steryl-Ester Acylhydrolase (HMR_3715)
   h2o + cholesterol-ester-trico -> proton + chsterol c + tricosanoic acid  (endoplasmic reticulum)
   Genes: Lipa or Cel

66. Acyl Coenzyme A:Cholesterol O-Acyltransferase (HMR_3657)
   chsterol c + Lignoceroyl coenzyme A -> coenzyme a + cholesterol-ester-tetraco  (endoplasmic reticulum)
   Genes: Soat1 or Soat2

67. Steryl-Ester Acylhydrolase (HMR_3716)
   h2o + cholesterol-ester-tetraco -> proton + chsterol c + lignocerate  (endoplasmic reticulum)
   Genes: Lipa or Cel

68. Acyl Coenzyme A:Cholesterol O-Acyltransferase (HMR_3658)
   chsterol c + nervonyl coenzyme a -> coenzyme a + cholest-5-en-3beta-yl (15z-tetracosenoate)  (endoplasmic reticulum)
   Genes: Soat1 or Soat2

69. Steryl-Ester Acylhydrolase (HMR_3717)
   h2o + cholest-5-en-3beta-yl (15z-tetracosenoate) -> proton + chsterol c + nervonic acid  (endoplasmic reticulum)
   Genes: Lipa or Cel

70. Acyl Coenzyme A:Cholesterol O-Acyltransferase (HMR_3659)
   chsterol c + hexacosanoyl coa n c260coa c47h82n7o17p3s -> coenzyme a + cholesterol-ester-hexacosa  (endoplasmic reticulum)
   Genes: Soat1 or Soat2

71. Steryl-Ester Acylhydrolase (HMR_3718)
   h2o + cholesterol-ester-hexacosa -> proton + chsterol c + Hexacosanoic acid  (endoplasmic reticulum)
   Genes: Lipa or Cel

72. Acyl Coenzyme A:Cholesterol O-Acyltransferase (HMR_3660)
   chsterol c + 17z-hexacosenoyl coenzyme a -> coenzyme a + cholesterol-ester-hexecose  (endoplasmic reticulum)
   Genes: Soat1 or Soat2

73. Steryl-Ester Acylhydrolase (HMR_3719)
   h2o + cholesterol-ester-hexecose -> proton + chsterol c + 17z-hexacosenoic acid  (endoplasmic reticulum)
   Genes: Lipa or Cel

74. Acyl Coenzyme A:Cholesterol O-Acyltransferase (HMR_3662)
   chsterol c + stearidonyl coenzyme a -> coenzyme a + cholesterol-ester-6,9,12,15-octa  (endoplasmic reticulum)
   Genes: Soat1 or Soat2

75. Steryl-Ester Acylhydrolase (HMR_3721)
   h2o + cholesterol-ester-6,9,12,15-octa -> proton + chsterol c + stearidonic acid c18:4, n-3  (endoplasmic reticulum)
   Genes: Lipa or Cel

76. Acyl Coenzyme A:Cholesterol O-Acyltransferase (HMR_3663)
   chsterol c + eicosatetranoyl coenzyme a -> coenzyme a + cholesterol-ester-8,11,14,17-eico  (endoplasmic reticulum)
   Genes: Soat1 or Soat2

77. Steryl-Ester Acylhydrolase (HMR_3722)
   h2o + cholesterol-ester-8,11,14,17-eico -> proton + chsterol c + omega-3-arachidonic acid  (endoplasmic reticulum)
   Genes: Lipa or Cel

78. Acyl Coenzyme A:Cholesterol O-Acyltransferase (HMR_3664)
   chsterol c + timnodonyl coenzyme a -> coenzyme a + Cholest-5-En-3Beta-Yl (5Z,8Z,11Z,14Z,17Z-Eicosapentaenoate)  (endoplasmic reticulum)
   Genes: Soat1 or Soat2

79. Steryl-Ester Acylhydrolase (HMR_3723)
   h2o + Cholest-5-En-3Beta-Yl (5Z,8Z,11Z,14Z,17Z-Eicosapentaenoate) -> proton + chsterol c + 5,8,11,14,17-eicosapentenoic acid  (endoplasmic reticulum)
   Genes: Lipa or Cel

80. Acyl Coenzyme A:Cholesterol O-Acyltransferase (HMR_3665)
   chsterol c + clupanodonyl coa -> coenzyme a + cholest-5-en-3beta-yl (7z,10z,13z,16z,19z-docosapentaenoate)  (endoplasmic reticulum)
   Genes: Soat1 or Soat2

81. Steryl-Ester Acylhydrolase (HMR_3724)
   h2o + cholest-5-en-3beta-yl (7z,10z,13z,16z,19z-docosapentaenoate) -> proton + chsterol c + docosapentaenoic acid  (endoplasmic reticulum)
   Genes: Lipa or Cel

82. Acyl Coenzyme A:Cholesterol O-Acyltransferase (HMR_3666)
   chsterol c + tetracosapentaenoyl coenzyme a, n-3 -> coenzyme a + cholesterol-ester-9,12,15,18,21-tetra  (endoplasmic reticulum)
   Genes: Soat1 or Soat2

83. Steryl-Ester Acylhydrolase (HMR_3725)
   h2o + cholesterol-ester-9,12,15,18,21-tetra -> proton + chsterol c + 9z,12z,15z,18z,21z-tetracosapentaenoic acid  (endoplasmic reticulum)
   Genes: Lipa or Cel

84. Acyl Coenzyme A:Cholesterol O-Acyltransferase (HMR_3667)
   chsterol c + tetracosahexaenoyl coenzyme a -> coenzyme a + cholesterol-ester-6,9,12,15,18,21-tetra  (endoplasmic reticulum)
   Genes: Soat1 or Soat2

85. Steryl-Ester Acylhydrolase (HMR_3726)
   h2o + cholesterol-ester-6,9,12,15,18,21-tetra -> proton + chsterol c + 6z,9z,12z,15z,18z,21z-tetracosahexaenoic acid  (endoplasmic reticulum)
   Genes: Lipa or Cel

86. Acyl Coenzyme A:Cholesterol O-Acyltransferase (HMR_3668)
   chsterol c + cervonyl coenzyme a -> coenzyme a + Cholest-5-En-3Beta-Yl (4Z,7Z,10Z,13Z,16Z,19Z-Docosahexaenoate)  (endoplasmic reticulum)
   Genes: Soat1 or Soat2

87. Steryl-Ester Acylhydrolase (HMR_3727)
   h2o + Cholest-5-En-3Beta-Yl (4Z,7Z,10Z,13Z,16Z,19Z-Docosahexaenoate) -> proton + chsterol c + cervonic acid, c22:6 n-3  (endoplasmic reticulum)
   Genes: Lipa or Cel

88. Acyl Coenzyme A:Cholesterol O-Acyltransferase (HMR_3669)
   chsterol c + 11z,14z,17z-eicosatrienoyl coenzyme a -> coenzyme a + cholesterol-ester-11,14,17-eico  (endoplasmic reticulum)
   Genes: Soat1 or Soat2

89. Steryl-Ester Acylhydrolase (HMR_3728)
   h2o + cholesterol-ester-11,14,17-eico -> proton + chsterol c + 11z,14z,17z-eicosatrienoic acid  (endoplasmic reticulum)
   Genes: Lipa or Cel

90. Acyl Coenzyme A:Cholesterol O-Acyltransferase (HMR_3670)
   chsterol c + 13z,16z,19z-docosatrienoyl coenzyme a -> coenzyme a + cholesterol-ester-13,16,19-doco  (endoplasmic reticulum)
   Genes: Soat1 or Soat2

91. Steryl-Ester Acylhydrolase (HMR_3729)
   h2o + cholesterol-ester-13,16,19-doco -> proton + chsterol c + 13z,16z,19z-docosatrienoic acid  (endoplasmic reticulum)
   Genes: Lipa or Cel

92. Acyl Coenzyme A:Cholesterol O-Acyltransferase (HMR_3675)
   chsterol c + dihomo-gamma-linolenyl coenzyme a -> coenzyme a + cholest-5-en-3beta-yl (8z,11z,14z-eicosatrienoate)  (endoplasmic reticulum)
   Genes: Soat1 or Soat2

93. Steryl-Ester Acylhydrolase (HMR_3734)
   h2o + cholest-5-en-3beta-yl (8z,11z,14z-eicosatrienoate) -> proton + chsterol c + dihomo-gamma-linolenic acid (n-6)  (endoplasmic reticulum)
   Genes: Lipa or Cel

94. Acyl Coenzyme A:Cholesterol O-Acyltransferase (HMR_3677)
   chsterol c + adrenyl coenzyme a -> coenzyme a + cholest-5-en-3beta-yl (7z,10z,13z,16z-docosatetraenoate)  (endoplasmic reticulum)
   Genes: Soat1 or Soat2

95. Steryl-Ester Acylhydrolase (HMR_3736)
   h2o + cholest-5-en-3beta-yl (7z,10z,13z,16z-docosatetraenoate) -> proton + chsterol c + adrenic acid  (endoplasmic reticulum)
   Genes: Lipa or Cel

96. Acyl Coenzyme A:Cholesterol O-Acyltransferase (HMR_3678)
   chsterol c + tetracosatetraenoyl coenzyme a -> coenzyme a + cholesterol-ester-9,12,15,18-tetraco  (endoplasmic reticulum)
   Genes: Soat1 or Soat2

97. Steryl-Ester Acylhydrolase (HMR_3737)
   h2o + cholesterol-ester-9,12,15,18-tetraco -> proton + chsterol c + 9z,12z,15z,18z-tetracosatetraenoic acid  (endoplasmic reticulum)
   Genes: Lipa or Cel

98. Acyl Coenzyme A:Cholesterol O-Acyltransferase (HMR_3679)
   chsterol c + tetracosapentaenoyl coenzyme a, n-6 -> coenzyme a + cholesterol-ester-6,9,12,15,18-tetraco  (endoplasmic reticulum)
   Genes: Soat1 or Soat2

99. Steryl-Ester Acylhydrolase (HMR_3738)
   h2o + cholesterol-ester-6,9,12,15,18-tetraco -> proton + chsterol c + 6z,9z,12z,15z,18z-tetracosapentaenoic acid  (endoplasmic reticulum)
   Genes: Lipa or Cel

100. Acyl Coenzyme A:Cholesterol O-Acyltransferase (HMR_3680)
   chsterol c + docosa-4,7,10,13,16-pentaenoyl coenzyme a -> coenzyme a + cholesterol-ester-4,7,10,13,16-docosa  (endoplasmic reticulum)
   Genes: Soat1 or Soat2